Linoleic acid metabolism in Erwinia billingiae (strain Eb661)
Subsystem of Path2Models BMID000000141776, a genome-scale metabolic model of Erwinia billingiae (strain Eb661). It holds 2 reactions and 2 genes.
The model assigns no subsystems; reactions are grouped by the KEGG pathway of their KEGG reaction, so a group may be only a fragment of its pathway. Arrows are two-way because the pipeline did not curate directions.

1. Linoleoyl-CoA,hydrogen-donor:oxygen oxidoreductase, EC 1.14.19.-, 1.14.19.3
   2 H2O + gamma-linolenate + an oxidized electron acceptor ⇌ AH2 + linoleate + dioxygen  (intracellular)
   Genes: MetaCyc_GHYX_3892_MONOMER

2. Phosphatidylcholine 2-acylhydrolase, EC 3.1.1.4
   linoleate + 1-acylglycerophosphocholine ⇌ a 1,2-diacyl-sn-glycero-3-phosphocholine + H2O  (intracellular)
   Genes: pldA [EbC_02200]

Genes: pldA, MetaCyc_GHYX_3892_MONOMER